One subsystem of Path2Models BMID000000142383, a genome-scale metabolic model of Halanaerobium praevalens (strain ATCC 33744 / DSM 2228 / GSL): 1 reaction and 2 genes.
The model assigns no subsystems; reactions are grouped by the KEGG pathway of their KEGG reaction, so a group may be only a fragment of its pathway. Arrows are two-way because the pipeline did not curate directions.

- H(+) + NADH(2-) + 3-oxoadipyl-CoA(5-) ⇌ 3-hydroxyadipyl-CoA + NAD(+) in the intracellular. (S)-3-hydroxyacyl-CoA:NAD+ oxidoreductase (EC 1.1.1.157, 1.1.1.35), encoded by Hprae_0110 or Hprae_1550. KEGG R06941.

Genes: Hprae_0110, Hprae_1550

Subsystem: Caprolactam degradation